Zeatin biosynthesis in Methylococcus capsulatus (strain ATCC 33009 / NCIMB 11132 / Bath)
Subsystem of Path2Models BMID000000141026, a genome-scale metabolic model of Methylococcus capsulatus (strain ATCC 33009 / NCIMB 11132 / Bath). It holds 1 reaction and 1 gene.
The model assigns no subsystems; reactions are grouped by the KEGG pathway of their KEGG reaction, so a group may be only a fragment of its pathway. Arrows are two-way because the pipeline did not curate directions.

- Dimethylallyl diphosphate + polynucleotide <-> diphosphate(3-) + tRNA containing 6-isopentenyladenosine in the intracellular. delta2-isopentenyl-diphosphate:tRNA isopentenyltransferase (EC 2.5.1.75, 2.5.1.8), encoded by miaA. KEGG R01122.